One subsystem of AGORA 1.03 Bacillus pseudofirmus OF4, a genome-scale metabolic model of Bacillus pseudofirmus OF4: 28 reactions and 31 genes.

reaction | equation | compartment | EC | gene rule | PMID
Methyltransferase | 5 Methyltetrahydropteroyltri L glutamate + S-Adenosyl-L-homocysteine + H+ <=> S-Adenosyl-L-methionine + Tetrahydropteroyltri L glutamate | cytosol | - | g.1270.peg.3947 | -
S-adenosylhomocysteine nucleosidase reversible | S-Adenosyl-L-homocysteine + H2O <=> Adenine + S-Ribosyl-L-homocysteine | cytosol | 3.2.2.9 | (g.1270.peg.3618 or g.1270.peg.1717) and (g.1270.peg.3618 or g.1270.peg.1717) | -
S-ribosylhomocysteine cleavage enzyme | S-Ribosyl-L-homocysteine => 4,5-dihydroxy-2,3-pentanedione + L-homocysteine | cytosol | 4.4.1.21 | g.1270.peg.4129 | -
O-Acetyl-L-homoserine acetate-lyase | O-Acetyl-L-homoserine + Reduced thioredoxin + thiosulfate(2-) <=> acetate + H+ + L-homocysteine + Sulfite + Oxidized thioredoxin | cytosol | - | 398511.4.peg.962 | -
cysteine synthase (Thiosulfate) | O-Acetyl-L-serine + Reduced thioredoxin + thiosulfate(2-) <=> acetate + L-cysteine + H+ + Sulfite + Oxidized thioredoxin | cytosol | - | 398511.4.peg.1621 or 398511.4.peg.3884 or 398511.4.peg.789 | -
Cysteine Desulfhydrase | L-cysteine + H2O => Hydrogen sulfide + Ammonium + pyruvate | cytosol | 4.4.1.1, 4.4.1.28, 4.4.1.8 | g.1270.peg.825 | -
O-acetylhomoserine (thiol)-lyase | O-Acetyl-L-homoserine + Hydrogen sulfide => acetate + H+ + L-homocysteine | cytosol | 2.5.1.49 | 398511.4.peg.962 | -
Methionine Synthase | 5-Methyltetrahydrofolate + L-homocysteine => H+ + L-methionine + 5,6,7,8-Tetrahydrofolate | cytosol | 2.1.1.13 | 398511.4.peg.2992 | -
Methionine Adenosyltransferase | ATP + H2O + L-methionine => S-Adenosyl-L-methionine + phosphate + Diphosphate | cytosol | 2.5.1.6 | g.1270.peg.4048 | -
5 methyltetrahydropteroyltriglutamate homocysteine S methyltransferase | 5 Methyltetrahydropteroyltri L glutamate + L-homocysteine => L-methionine + Tetrahydropteroyltri L glutamate | cytosol | - | 398511.4.peg.519 | -
cysteine synthase | O-Acetyl-L-serine + Hydrogen sulfide => acetate + L-cysteine + H+ | cytosol | 2.5.1.47, 2.5.1.65 | 398511.4.peg.1621 or 398511.4.peg.3884 or 398511.4.peg.789 | -
O-Acetyl-L-homoserine succinate-lyase (adding cysteine) | O-Acetyl-L-homoserine + L-cysteine => acetate + L-cystathionine + H+ | cytosol | 2.5.1.48 | 398511.4.peg.2990 or 398511.4.peg.3103 | -
cystathionine b-lyase | L-cystathionine + H2O => L-homocysteine + Ammonium + pyruvate | cytosol | 4.4.1.8 | 398511.4.peg.1799 | -
O-succinylhomoserine lyase reversible | L-cysteine + O-Succinyl-L-homoserine <=> L-cystathionine + H+ + Succinate | cytosol | - | 398511.4.peg.2990 or 398511.4.peg.3103 | -
O-succinylhomoserine lyase (elimination), reversible | H2O + O-Succinyl-L-homoserine <=> 2-Oxobutanoate + H+ + Ammonium + Succinate | cytosol | 2.5.1.48, 4.2.99.9, 4.3.1 | g.1270.peg.2974 or g.1270.peg.2539 | -
O-succinylhomoserine lyase (H2S), irreversible | Hydrogen sulfide + O-Succinyl-L-homoserine => H+ + L-homocysteine + Succinate | cytosol | 2.5.1.-, 2.5.1.48 | 398511.4.peg.2990 or 398511.4.peg.3103 | -
sulfite reductase (NADPH2) | 3 H2O + Hydrogen sulfide + 3 NADP+ <=> 5 H+ + 3 NADPH + Sulfite | cytosol | 1.8.1.2 | g.1270.peg.2299 and g.1270.peg.2463 | -
2-Hydroxy-3-keto-5-methylthiopentenyl-1-phosphate isomerase | 2-Hydroxy-3-keto-5-methylthiopentenyl-1-phosphate => 2,3-diketo-5-methylthio-1-phosphopentane | cytosol | - | g.1270.peg.2713 | -
Acireductone Synthase (Homo Sapiens) | 2,3-diketo-5-methylthio-1-phosphopentane + H2O => 1,2-Dihydroxy-5-(methylthio)pent-1-en-3-one + H+ + phosphate | cytosol | - | g.1270.peg.2153 | -
Acireductone Dixoygenase 1 (Homo Sapiens) | 1,2-Dihydroxy-5-(methylthio)pent-1-en-3-one + O2 => 2-keto-4-methylthiobutyrate + Formate + H+ | cytosol | - | g.1270.peg.2805 | -
2-keto-4-methylthiobutyrate transamination | 2-keto-4-methylthiobutyrate + L-glutamate(1-) => 2-Oxoglutarate + L-methionine | cytosol | 2.6.1.5, 2.6.1.57 | g.1270.peg.1665 | -
homoserine O-trans-acetylase | Acetyl-CoA + L-homoserine <=> O-Acetyl-L-homoserine + CoA | cytosol | 2.3.1.31 | g.1270.peg.3276 | -
homoserine O-succinyltransferase | L-homoserine + Succinyl-CoA => CoA + O-Succinyl-L-homoserine | cytosol | 2.3.1.46 | 398511.4.peg.3730 | -
3-Mercaptolactate:NAD+ Oxidoreductase | 3-Mercaptolactate + NAD+ <=> H+ + 3-mercaptopyruvate + NADH | cytosol | - | g.1270.peg.4132 | -
3-Mercaptopyruvate Sulfurtransferase | hydrogen cyanide + 3-mercaptopyruvate => H+ + pyruvate + thiocyanate | cytosol | 2.8.1.2 | g.1270.peg.1064 | -
RE3009C | Phosphoadenosine phosphosulfate + Reduced thioredoxin => 2 H+ + adenosine 3,5-bismonophosphate(4-) + Sulfite + Oxidized thioredoxin | cytosol | - | g.1270.peg.2230 and g.1270.peg.2230 | -
Serine acetyltransferase (EC 2.3.1.30) | Acetyl-CoA + L-serine => O-Acetyl-L-serine + CoA | cytosol | - | 398511.4.peg.1641 | -
L-Serine Ammonia-Lyase Ec:4.3.1.17 | L-serine => Ammonium + pyruvate | cytosol | - | g.1270.peg.3002 and g.1270.peg.3327 | -

Subsystem: Methionine and cysteine metabolism